# Cardiolipin Biosynthesis CL(18:1(9Z)/20:2(11Z,14Z)/20:2(11Z,14Z)/16:1(9Z)) (SMP0653824)

Organism: Rattus norvegicus
Category: Metabolite Pathway / Metabolic
Propagated by homology from SMP0215241

## Description
Cardiolipin (CL) is an important component of the inner mitochondrial membrane where it constitutes about 20% of the total lipid composition. It is essential for the optimal function of numerous enzymes that are involved in mitochondrial energy metabolism (Wikipedia). Cardiolipin biosynthesis occurs mainly in the mitochondria, but there also exists an alternative synthesis route for CDP-diacylglycerol that takes place in the endoplasmic reticulum. This second route may supplement this pathway. All membrane-localized enzymes are coloured dark green in the image. First, dihydroxyacetone phosphate (or glycerone phosphate) from glycolysis is used by the cytosolic enzyme glycerol-3-phosphate dehydrogenase [NAD(+)] to synthesize sn-glycerol 3-phosphate. Second, the mitochondrial outer membrane enzyme glycerol-3-phosphate acyltransferase esterifies an acyl-group to the sn-1 position of sn-glycerol 3-phosphate to form 1-acyl-sn-glycerol 3-phosphate (lysophosphatidic acid or LPA). Third, the enzyme 1-acyl-sn-glycerol-3-phosphate acyltransferase converts LPA into phosphatidic acid (PA or 1,2-diacyl-sn-glycerol 3-phosphate) by esterifying an acyl-group to the sn-2 position of the glycerol backbone. PA is then transferred to the inner mitochondrial membrane to continue cardiolipin synthesis. Fourth, magnesium-dependent phosphatidate cytidylyltransferase catalyzes the conversion of PA into CDP-diacylglycerol. Fifth, CDP-diacylglycerol--glycerol-3-phosphate 3-phosphatidyltransferase synthesizes phosphatidylglycerophosphate (PGP). Sixth, phosphatidylglycerophosphatase and protein-tyrosine phosphatase dephosphorylates PGP to form phosphatidylglycerol (PG). Last, cardiolipin synthase catalyzes the synthesis of cardiolipin by transferring a phosphatidyl group from a second CDP-diacylglycerol to PG. It requires a divalent metal cation cofactor.

## References
PMID 15057822, PMID 22673903, PMID 15489334, PMID 15632090